Retinol metabolism in Neisseria cinerea
Subsystem of 483.52 (emmamglass/PATHGENN), a genome-scale metabolic model of Neisseria cinerea. It holds 3 reactions and 4 genes.
The model file names no subsystems; reactions are grouped by the subsystem or pathway that their identifiers have in BiGG, VMH, KEGG or MetaCyc, so a group may be only a fragment of its pathway.
The model names genes by KEGG entries, such as evi:Echvi_3364. These are probably homologs, not this organism's own genes.

reaction | equation | compartment | EC | gene rule | PMID
rxn11894_c: rxn11894 | 9-cis-Retinol + NADP <=> 9-cis-Retinal + NADPH + H+ | cytosol | 1.1.1.- | evi:Echvi_3364 | -
rxn33016_c: Retinol: Nadp+ Oxidoreductase | Retinol + NADP <=> Retinal + NADPH + H+ | cytosol | 1.1.1.-, 1.1.1.300 | evi:Echvi_3364 | -
rxn32074_c: Retinol Dehydrogenase | NAD + Retinol <=> NADH + H+ + Retinal | cytosol | 1.1.1.1, 1.1.1.105 | ncz:NCTC10294_00817 or ncz:NCTC10294_00197 or std:SPPN_10495 | -